A KEGG organism pathway
Organism: Alkalimarinus sediminis (Prokaryotes > Bacteria > other Gammaproteobacteria > Alkalimarinus) (part 2 of 3)
Derived from the reference map by orthology, which does not show that the pathway is active here.

Reaction sequence 13 (genes listed for only part of it):
(8) Isopentenyl diphosphate <=> Dimethylallyl diphosphate. Reaction R01123. No gene is listed for this step.

Reaction sequence 14 (genes listed for only part of it):
(1) L-Aspartate <=> 4-Phospho-L-aspartate. Reaction R00480 (NNL22_02175, NNL22_09405), as in step 1 of reaction sequence 6.
(2) 4-Phospho-L-aspartate <=> L-Aspartate 4-semialdehyde. Reaction R02291 (asd), as in step 2 of reaction sequence 6.
(3) L-Aspartate 4-semialdehyde <=> (2S,4S)-4-Hydroxy-2,3,4,5-tetrahydrodipicolinate. L-Aspartate 4-semialdehyde + Pyruvate <=> (2S,4S)-4-Hydroxy-2,3,4,5-tetrahydrodipicolinate + H2O (R10147, EC 4.3.3.7). Catalysed by 4-hydroxy-tetrahydrodipicolinate synthase: dapA (NNL22_04395).
(4) (2S,4S)-4-Hydroxy-2,3,4,5-tetrahydrodipicolinate <=> 2,3,4,5-Tetrahydrodipicolinate. 2,3,4,5-Tetrahydrodipicolinate + NAD+ + H2O <=> (2S,4S)-4-Hydroxy-2,3,4,5-tetrahydrodipicolinate + NADH + H+ (R04198, EC 1.17.1.8). Catalysed by 4-hydroxy-tetrahydrodipicolinate reductase: dapB (NNL22_14485). Alternatively: 2,3,4,5-Tetrahydrodipicolinate + NADP+ + H2O <=> (2S,4S)-4-Hydroxy-2,3,4,5-tetrahydrodipicolinate + NADPH + H+ (R04199, EC 1.17.1.8). Catalysed by 4-hydroxy-tetrahydrodipicolinate reductase: dapB.
(5) 2,3,4,5-Tetrahydrodipicolinate <=> LL-2,6-Diaminoheptanedioate. Reaction R07613. No gene is listed for this step.
(6) LL-2,6-Diaminoheptanedioate <=> meso-2,6-Diaminoheptanedioate (R02735, EC 5.1.1.7). Catalysed by diaminopimelate epimerase: dapF (NNL22_17040).
(7) meso-2,6-Diaminoheptanedioate <=> L-Lysine. meso-2,6-Diaminoheptanedioate <=> L-Lysine + CO2 (R00451, EC 4.1.1.20). Catalysed by diaminopimelate decarboxylase: lysA (NNL22_17045).

Reaction sequence 15 (genes listed for only part of it):
(1) L-Glutamyl-tRNA(Glu) <=> (S)-4-Amino-5-oxopentanoate. Reaction R04109 (hemA), as in step 2 of reaction sequence 11.
(2) (S)-4-Amino-5-oxopentanoate <=> 5-Aminolevulinate. Reaction R02272 (hemL, NNL22_11285), as in step 3 of reaction sequence 11.
(3) 5-Aminolevulinate <=> Porphobilinogen. Reaction R00036 (hemB), as in step 4 of reaction sequence 11.
(4) Porphobilinogen <=> Hydroxymethylbilane. Reaction R00084 (hemC), as in step 5 of reaction sequence 11.
(5) Hydroxymethylbilane <=> Uroporphyrinogen III. Reaction R03165. No gene is listed for this step.
(6) Uroporphyrinogen III <=> Precorrin 2. 2 S-Adenosyl-L-methionine + Uroporphyrinogen III <=> 2 S-Adenosyl-L-homocysteine + Precorrin 2 (R03194, EC 2.1.1.107). Catalysed by uroporphyrin-III C-methyltransferase / precorrin-2 dehydrogenase / sirohydrochlorin ferrochelatase: cobA (NNL22_03885), cysG (NNL22_05665).
(7) Precorrin 2 <=> Sirohydrochlorin. Precorrin 2 + NAD+ <=> Sirohydrochlorin + NADH + H+ (R03947, EC 1.3.1.76). Catalysed by uroporphyrin-III C-methyltransferase / precorrin-2 dehydrogenase / sirohydrochlorin ferrochelatase: cobA, cysG.
(8) Sirohydrochlorin <=> Siroheme. Siroheme + 2 H+ <=> Fe2+ + Sirohydrochlorin (R02864, EC 4.99.1.4). Catalysed by uroporphyrin-III C-methyltransferase / precorrin-2 dehydrogenase / sirohydrochlorin ferrochelatase: cobA, cysG.

Reaction sequence 16 (genes listed for only part of it):
(1) Acetyl-CoA + Oxaloacetate <=> Citrate. Citrate + CoA <=> Acetyl-CoA + H2O + Oxaloacetate (R00351, EC 2.3.3.1, 2.3.3.5). Catalysed by citrate synthase: gltA (NNL22_04890); 2-methylcitrate synthase: prpC (NNL22_09805).
(2) Citrate <=> cis-Aconitate. Citrate <=> cis-Aconitate + H2O (R01325, EC 4.2.1.3). Catalysed by aconitate hydratase 2 / 2-methylisocitrate dehydratase: acnB (NNL22_07705).
(3) cis-Aconitate <=> Isocitrate. Isocitrate <=> cis-Aconitate + H2O (R01900, EC 4.2.1.3). Catalysed by aconitate hydratase 2 / 2-methylisocitrate dehydratase: acnB.
(4) Isocitrate <=> Glyoxylate. Isocitrate <=> Succinate + Glyoxylate (R00479, EC 4.1.3.1). Catalysed by isocitrate/methylisocitrate lyase: NNL22_08285.
(5) Acetyl-CoA + Glyoxylate <=> (S)-Malate. (S)-Malate + CoA <=> Acetyl-CoA + H2O + Glyoxylate (R00472, EC 2.3.3.9). Catalysed by malate synthase: NNL22_05910.
(6) (S)-Malate <=> Oxaloacetate. Reaction R00342. No gene is listed for this step.

Reaction sequence 17 (genes listed for only part of it):
(1) Ammonia <=> L-Glutamine. ATP + L-Glutamate + Ammonia <=> ADP + Orthophosphate + L-Glutamine (R00253, EC 6.3.1.2). Catalysed by glutamine synthetase: glnA (NNL22_02305), NNL22_09660, NNL22_15765.
(2) L-Glutamine <=> Carbamoyl phosphate. 2 ATP + L-Glutamine + HCO3- + H2O <=> 2 ADP + Orthophosphate + L-Glutamate + Carbamoyl phosphate (R00575, EC 6.3.5.5). Catalysed by carbamoyl-phosphate synthase large subunit: carB (NNL22_14475); carbamoyl-phosphate synthase small subunit: carA (NNL22_14480).
(3) Carbamoyl phosphate <=> L-Citrulline. Carbamoyl phosphate + L-Ornithine <=> Orthophosphate + L-Citrulline (R01398, EC 2.1.3.3). Catalysed by ornithine carbamoyltransferase: argF (NNL22_10835), argF (NNL22_18005).
(4) L-Citrulline <=> N-(L-Arginino)succinate. ATP + L-Citrulline + L-Aspartate <=> AMP + Diphosphate + N-(L-Arginino)succinate (R01954, EC 6.3.4.5). Catalysed by argininosuccinate synthase: NNL22_08900.
(5) N-(L-Arginino)succinate <=> L-Arginine. N-(L-Arginino)succinate <=> Fumarate + L-Arginine (R01086, EC 4.3.2.1). Catalysed by argininosuccinate lyase: argH (NNL22_17065).
(6) L-Arginine <=> CO2 + Ammonia. Reaction R13308. No gene is listed for this step.

Reaction sequence 18 (genes listed for only part of it):
(1) L-Valine <=> 3-Methyl-2-oxobutanoic acid. Reaction R01214. No gene is listed for this step.
(2) 3-Methyl-2-oxobutanoic acid <=> 2-Dehydropantoate. 5,10-Methylenetetrahydrofolate + 3-Methyl-2-oxobutanoic acid + H2O <=> Tetrahydrofolate + 2-Dehydropantoate (R01226, EC 2.1.2.11). Catalysed by 3-methyl-2-oxobutanoate hydroxymethyltransferase: panB (NNL22_01735).
(3) 2-Dehydropantoate <=> (R)-Pantoate. (R)-Pantoate + NADP+ <=> 2-Dehydropantoate + NADPH + H+ (R02472, EC 1.1.1.169). Catalysed by 2-dehydropantoate 2-reductase: NNL22_09460.
(4) New starting compound: L-Aspartate <=> beta-Alanine. L-Aspartate <=> beta-Alanine + CO2 (R00489, EC 4.1.1.11). Catalysed by aspartate 1-decarboxylase: panP (NNL22_13115).
(5) (R)-Pantoate + beta-Alanine <=> Pantothenate. ATP + (R)-Pantoate + beta-Alanine <=> AMP + Diphosphate + Pantothenate (R02473, EC 6.3.2.1). Catalysed by pantoate--beta-alanine ligase: panC (NNL22_01730).

Reaction sequence 19:
(1) Dimethylallyl diphosphate + Isopentenyl diphosphate <=> Geranyl diphosphate. Dimethylallyl diphosphate + Isopentenyl diphosphate <=> Diphosphate + Geranyl diphosphate (R01658, EC 2.5.1.1). Catalysed by geranylgeranyl diphosphate synthase, type II: ispA (NNL22_12390).
(2) Geranyl diphosphate + Isopentenyl diphosphate <=> trans,trans-Farnesyl diphosphate. Geranyl diphosphate + Isopentenyl diphosphate <=> Diphosphate + trans,trans-Farnesyl diphosphate (R02003, EC 2.5.1.10). Catalysed by geranylgeranyl diphosphate synthase, type II: ispA.
(3) trans,trans-Farnesyl diphosphate + Isopentenyl diphosphate <=> Geranylgeranyl diphosphate. trans,trans-Farnesyl diphosphate + Isopentenyl diphosphate <=> Diphosphate + Geranylgeranyl diphosphate (R02061, EC 2.5.1.29). Catalysed by geranylgeranyl diphosphate synthase, type II: ispA.

Reaction sequence 20 (genes listed for only part of it):
(1) Chorismate <=> Prephenate (R01715, EC 5.4.99.5). Catalysed by chorismate mutase / prephenate dehydratase: pheA (NNL22_08845).
(2) Prephenate <=> L-Arogenate. Reaction R01731. No gene is listed for this step.
(3) L-Arogenate <=> L-Tyrosine. L-Arogenate + NAD+ <=> L-Tyrosine + CO2 + NADH + H+ (R00732, EC 1.3.1.43). Catalysed by cyclohexadieny/prephenate dehydrogenase / 3-phosphoshikimate 1-carboxyvinyltransferase: NNL22_08835.

Further reactions:
3-Oxo-OPC8-CoA <=> OPC6-CoA. OPC6-CoA + Acetyl-CoA <=> CoA + 3-Oxo-OPC8-CoA (R07891, EC 2.3.1.16). Catalysed by acetyl-CoA acyltransferase: fadA (NNL22_04875).
3-Oxo-OPC6-CoA <=> OPC4-CoA. OPC4-CoA + Acetyl-CoA <=> CoA + 3-Oxo-OPC6-CoA (R07895, EC 2.3.1.16). Catalysed by acetyl-CoA acyltransferase: fadA.
3-Oxo-OPC4-CoA <=> (+)-7-Isojasmonic acid CoA. (+)-7-Isojasmonic acid CoA + Acetyl-CoA <=> CoA + 3-Oxo-OPC4-CoA (R07899, EC 2.3.1.16). Catalysed by acetyl-CoA acyltransferase: fadA.
Acetyl-CoA <=> Acetoacetyl-CoA. 2 Acetyl-CoA <=> CoA + Acetoacetyl-CoA (R00238, EC 2.3.1.16, 2.3.1.9). Catalysed by acetyl-CoA C-acetyltransferase: NNL22_02445, NNL22_09025, NNL22_09770, NNL22_10470; acetyl-CoA acyltransferase: fadA.
trans-Anhydromevalonate 5-phosphate <=> Isopentenyl phosphate. trans-Anhydromevalonate 5-phosphate <=> Isopentenyl phosphate + CO2 (R12895, EC 4.1.1.126). Catalysed by flavin prenyltransferase: NNL22_02475.
2-Phosphoglycolate <=> Glycolate. 2-Phosphoglycolate + H2O <=> Glycolate + Orthophosphate (R01334, EC 3.1.3.18). Catalysed by phosphoglycolate phosphatase: NNL22_07835, NNL22_15465.
Glyoxylate + L-Glutamate <=> 2-Oxoglutarate + Glycine. Glycine + 2-Oxoglutarate <=> Glyoxylate + L-Glutamate (R00372, EC 2.6.1.-). Catalysed by 2-aminoadipate transaminase: NNL22_10920.
Glycine <=> L-Serine. 5,10-Methylenetetrahydrofolate + Glycine + H2O <=> Tetrahydrofolate + L-Serine (R00945, EC 2.1.2.1). Catalysed by glycine hydroxymethyltransferase: NNL22_12885.
Hydroxypyruvate <=> D-Glycerate. D-Glycerate + NAD+ <=> Hydroxypyruvate + NADH + H+ (R01388, EC 1.1.1.29). Catalysed by glycerate dehydrogenase: NNL22_11805.
Glycine <=> Ammonia. Glycine + Tetrahydrofolate + NAD+ <=> 5,10-Methylenetetrahydrofolate + Ammonia + CO2 + NADH + H+ (R01221, EC 1.4.1.27). Catalysed by glycine cleavage system P protein (glycine dehydrogenase) subunit 1: gcvPA (NNL22_13550); glycine cleavage system P protein (glycine dehydrogenase) subunit 2: gcvPB (NNL22_13545); dihydrolipoyl dehydrogenase: lpdA (NNL22_04925), NNL22_15315; glycine cleavage system T protein (aminomethyltransferase): gcvT (NNL22_13560); glycine cleavage system H protein: gcvH (NNL22_13555).
1,4-Dihydroxy-2-naphthoate + all-trans-Polyprenyl diphosphate <=> Demethylmenaquinol. all-trans-Polyprenyl diphosphate + 1,4-Dihydroxy-2-naphthoate <=> Demethylmenaquinol + Diphosphate + CO2 (R10757, EC 2.5.1.74). Catalysed by 1,4-dihydroxy-2-naphthoate polyprenyltransferase: NNL22_09420.
Demethylmenaquinol <=> Menaquinol. Demethylmenaquinol + S-Adenosyl-L-methionine <=> Menaquinol + S-Adenosyl-L-homocysteine (R09736, EC 2.1.1.163). Catalysed by demethylmenaquinone methyltransferase / 2-methoxy-6-polyprenyl-1,4-benzoquinol methylase: ubiE.
D-Fructose 6-phosphate <=> D-Mannose 6-phosphate. D-Mannose 6-phosphate <=> D-Fructose 6-phosphate (R00772, EC 5.3.1.8). Catalysed by mannose-1-phosphate guanylyltransferase / mannose-6-phosphate isomerase: NNL22_10150.
D-Mannose 6-phosphate <=> D-Mannose 1-phosphate (R01818, EC 5.4.2.8). Catalysed by phosphomannomutase / phosphoglucomutase: NNL22_13435.
D-Mannose 1-phosphate <=> GDP-mannose. GTP + D-Mannose 1-phosphate <=> Diphosphate + GDP-mannose (R00885, EC 2.7.7.13). Catalysed by mannose-1-phosphate guanylyltransferase / mannose-6-phosphate isomerase: NNL22_10150.
Anthraniloyl-CoA <=> 2-Methylquinolin-4-ol. Anthraniloyl-CoA + 2 Malonyl-CoA <=> 2-Methylquinolin-4-ol + 3 CO2 + 3 CoA (R12049, EC 2.3.1.-). Catalysed by acyl carrier protein: acpP (NNL22_07795), NNL22_09930.
Indoleglycerol phosphate <=> Indole. Indoleglycerol phosphate <=> Indole + D-Glyceraldehyde 3-phosphate (R02340, EC 4.2.1.20). Catalysed by tryptophan synthase alpha chain: trpA; tryptophan synthase beta chain: trpB.
L-Methionine <=> S-Adenosyl-L-methionine. Orthophosphate + Diphosphate + S-Adenosyl-L-methionine <=> ATP + L-Methionine + H2O (R00177, EC 2.5.1.6). Catalysed by S-adenosylmethionine synthetase: metK (NNL22_11750).
Prephenate <=> Phenylpyruvate. Prephenate <=> Phenylpyruvate + H2O + CO2 (R01373, EC 4.2.1.51). Catalysed by prephenate dehydratase: NNL22_15355; chorismate mutase / prephenate dehydratase: pheA.
Phenylpyruvate <=> L-Phenylalanine. L-Phenylalanine + 2-Oxoglutarate <=> Phenylpyruvate + L-Glutamate (R00694, EC 2.6.1.1, 2.6.1.9). Catalysed by aspartate aminotransferase: NNL22_08795; histidinol-phosphate aminotransferase: hisC.
Siroheme <=> 12,18-Didecarboxysiroheme. Siroheme <=> 12,18-Didecarboxysiroheme + 2 CO2 (R12000, EC 4.1.1.111). Catalysed by siroheme decarboxylase: NNL22_03895, NNL22_03900, NNL22_03905, NNL22_03910.
L-Arogenate <=> L-Phenylalanine. L-Arogenate <=> L-Phenylalanine + H2O + CO2 (R00691, EC 4.2.1.51). Catalysed by prephenate dehydratase: NNL22_15355; chorismate mutase / prephenate dehydratase: pheA.
L-Glutamate + L-Cysteine => gamma-L-Glutamyl-L-cysteine. ATP + L-Glutamate + L-Cysteine <=> ADP + Orthophosphate + gamma-L-Glutamyl-L-cysteine (R00894, EC 6.3.2.2). Catalysed by glutamate---cysteine ligase: gshA (NNL22_16515).
trans,trans-Farnesyl diphosphate <=> di-trans,poly-cis-Undecaprenyl diphosphate. trans,trans-Farnesyl diphosphate + 8 Isopentenyl diphosphate <=> di-trans,poly-cis-Undecaprenyl diphosphate + 8 Diphosphate (R06447, EC 2.5.1.31). Catalysed by undecaprenyl diphosphate synthase: uppS (NNL22_10030).
trans,trans-Farnesyl diphosphate <=> all-trans-Octaprenyl diphosphate. trans,trans-Farnesyl diphosphate + 5 Isopentenyl diphosphate <=> all-trans-Octaprenyl diphosphate + 5 Diphosphate (R09248, EC 2.5.1.90). Catalysed by octaprenyl-diphosphate synthase: ispB (NNL22_12815).
Acyl-carrier protein + Malonyl-CoA <=> Malonyl-[acyl-carrier protein]. Malonyl-CoA + Acyl-carrier protein <=> CoA + Malonyl-[acyl-carrier protein] (R01626, EC 2.3.1.39). Catalysed by [acyl-carrier-protein] S-malonyltransferase: fabD (NNL22_07805).
Acetyl-CoA <=> Malonyl-CoA. ATP + Acetyl-CoA + HCO3- <=> ADP + Orthophosphate + Malonyl-CoA (R00742, EC 6.4.1.2). Catalysed by acetyl-CoA carboxylase, biotin carboxylase subunit: accC (NNL22_15275); acetyl-CoA carboxylase carboxyl transferase subunit alpha: accA (NNL22_03225); acetyl-CoA carboxylase carboxyl transferase subunit beta: accD (NNL22_05610); acetyl-CoA carboxylase biotin carboxyl carrier protein: accB (NNL22_15270).
Acetate <=> Acetyl-CoA. ATP + Acetate + CoA <=> AMP + Diphosphate + Acetyl-CoA (R00235, EC 6.2.1.1). Catalysed by acetyl-CoA synthetase: acs (NNL22_02990).
Propanoyl-CoA + Acetyl-CoA <=> 2-Methylacetoacetyl-CoA. Propanoyl-CoA + Acetyl-CoA <=> CoA + 2-Methylacetoacetyl-CoA (R00927, EC 2.3.1.16). Catalysed by acetyl-CoA acyltransferase: fadA.
Malonyl-CoA <=> Dodecanoyl-[acyl-carrier protein]. Malonyl-CoA + Acetyl-CoA <=> Dodecanoyl-[acyl-carrier protein] (R11671). Catalysed by 3-oxoacyl-[acyl-carrier protein] reductase: NNL22_03600, fabG (NNL22_07800), NNL22_09775, NNL22_10950; enoyl-[acyl-carrier protein] reductase I: NNL22_05695; [acyl-carrier-protein] S-malonyltransferase: fabD.
4-Hydroxybenzoyl-CoA <=> 4-Hydroxybenzoate. 4-Hydroxybenzoyl-CoA + H2O <=> 4-Hydroxybenzoate + CoA (R01301, EC 3.1.2.23). Catalysed by 4-hydroxybenzoyl-CoA thioesterase: ybgC (NNL22_04315).
L-Aspartate <=> Oxaloacetate. L-Aspartate + 2-Oxoglutarate <=> Oxaloacetate + L-Glutamate (R00355, EC 2.6.1.1). Catalysed by aspartate aminotransferase: NNL22_08795.
Oxaloacetate <=> Phosphoenolpyruvate. ATP + Oxaloacetate <=> ADP + Phosphoenolpyruvate + CO2 (R00341, EC 4.1.1.49). Catalysed by phosphoenolpyruvate carboxykinase (ATP): NNL22_16345.
Pyruvate <=> Phosphoenolpyruvate. ATP + Pyruvate + H2O <=> AMP + Phosphoenolpyruvate + Orthophosphate (R00199, EC 2.7.9.2). Catalysed by pyruvate, water dikinase: ppsA (NNL22_07905).
Pyruvate <=> Acetyl-CoA. Pyruvate + CoA + NAD+ <=> Acetyl-CoA + CO2 + NADH + H+ (R00209, EC 1.2.1.104). Catalysed by pyruvate dehydrogenase E1 component: aceE (NNL22_14310); dihydrolipoyl dehydrogenase: lpdA, NNL22_15315; pyruvate dehydrogenase E2 component (dihydrolipoyllysine-residue acetyltransferase): aceF (NNL22_14305).
Pyruvate <=> Acetyl-CoA. 2 Reduced ferredoxin + Acetyl-CoA + CO2 + 2 H+ <=> 2 Oxidized ferredoxin + Pyruvate + CoA (R01196, EC 1.2.7.1). Catalysed by pyruvate-ferredoxin/flavodoxin oxidoreductase: nifJ (NNL22_06550).
4-Coumarate <=> 4-Hydroxystyrene. 4-Coumarate <=> 4-Hydroxystyrene + CO2 (R02952, EC 4.1.1.102). Catalysed by flavin prenyltransferase: NNL22_02475.
L-Tyrosine <=> 3-(4-Hydroxyphenyl)pyruvate. L-Tyrosine + 2-Oxoglutarate <=> 3-(4-Hydroxyphenyl)pyruvate + L-Glutamate (R00734, EC 2.6.1.1, 2.6.1.9). Catalysed by aspartate aminotransferase: NNL22_08795; histidinol-phosphate aminotransferase: hisC.
Dimethylallyl diphosphate <=> tRNA containing 6-isopentenyladenosine. Dimethylallyl diphosphate + tRNA adenine <=> Diphosphate + tRNA containing 6-isopentenyladenosine (R01122, EC 2.5.1.75). Catalysed by tRNA dimethylallyltransferase: miaA (NNL22_12005), miaA (NNL22_13830).
Dimethylallyl diphosphate <=> 1-Hydroxy-2-methyl-2-butenyl 4-diphosphate. Dimethylallyl diphosphate + 2 Oxidized ferredoxin + H2O <=> 1-Hydroxy-2-methyl-2-butenyl 4-diphosphate + 2 Reduced ferredoxin + 2 H+ (R08210, EC 1.17.7.4). Catalysed by 4-hydroxy-3-methylbut-2-en-1-yl diphosphate reductase: ispH.
Menaquinone <=> Menaquinol. Menaquinone + H+ + NADH <=> Menaquinol + NAD+ (R02964, EC 1.6.5.2). Catalysed by NAD(P)H dehydrogenase (quinone): wrbA (NNL22_03200).
Phylloquinol <=> Phylloquinone. Phylloquinone + NADH + H+ <=> Phylloquinol + NAD+ (R03816, EC 1.6.5.2). Catalysed by NAD(P)H dehydrogenase (quinone): wrbA.
L-Valine <=> 3-Methyl-2-oxobutanoic acid. L-Valine + Pyruvate <=> 3-Methyl-2-oxobutanoic acid + L-Alanine (R01215, EC 2.6.1.66). Catalysed by valine--pyruvate aminotransferase: NNL22_03400; alanine-synthesizing transaminase: NNL22_07450.
L-Valine <=> 3-Methyl-2-oxobutanoic acid. L-Valine + H2O + NAD+ <=> 3-Methyl-2-oxobutanoic acid + Ammonia + NADH + H+ (R01434, EC 1.4.1.9). Catalysed by leucine dehydrogenase: NNL22_16910.
L-Isoleucine <=> (S)-3-Methyl-2-oxopentanoic acid. L-Isoleucine + NAD+ + H2O <=> (S)-3-Methyl-2-oxopentanoic acid + Ammonia + NADH + H+ (R02196, EC 1.4.1.9). Catalysed by leucine dehydrogenase: NNL22_16910.
2-Oxoglutarate <=> Succinyl-CoA. 2-Oxoglutarate + CoA + NAD+ <=> Succinyl-CoA + CO2 + NADH + H+ (R08549, EC 1.2.1.105). Catalysed by 2-oxoglutarate dehydrogenase E1 component: NNL22_04915; dihydrolipoyl dehydrogenase: lpdA, NNL22_15315; 2-oxoglutarate dehydrogenase E2 component (dihydrolipoamide succinyltransferase): odhB (NNL22_04920).
L-Glutamate <=> 2-Oxoglutarate. 2 L-Glutamate + NADP+ <=> L-Glutamine + 2-Oxoglutarate + NADPH + H+ (R00114, EC 1.4.1.13). Catalysed by glutamate synthase (NADPH) large chain: gltB (NNL22_12920); glutamate synthase (NADPH) small chain: NNL22_12915.
L-Glutamate <=> L-Glutamyl 5-phosphate. ATP + L-Glutamate <=> ADP + L-Glutamyl 5-phosphate (R00239, EC 2.7.2.11). Catalysed by glutamate 5-kinase: proB (NNL22_12795).
L-Glutamate <=> N-Acetyl-L-glutamate. Acetyl-CoA + L-Glutamate <=> CoA + N-Acetyl-L-glutamate (R00259, EC 2.3.1.1). Catalysed by glutamate N-acetyltransferase / amino-acid N-acetyltransferase: argJ (NNL22_12420); amino-acid N-acetyltransferase: argA (NNL22_13410).
N-Acetyl-L-glutamate <=> N-Acetyl-L-glutamate 5-phosphate. ATP + N-Acetyl-L-glutamate <=> ADP + N-Acetyl-L-glutamate 5-phosphate (R02649, EC 2.7.2.8). Catalysed by acetylglutamate kinase: argB (NNL22_13430).
L-Glutamate + L-Aspartate 4-semialdehyde <=> 2-Oxoglutarate + L-2,4-Diaminobutanoate (R06977, EC 2.6.1.76). Catalysed by diaminobutyrate-2-oxoglutarate transaminase: ectB (NNL22_02190).
Uroporphyrinogen I <=> Coproporphyrinogen I. Uroporphyrinogen I <=> Coproporphyrinogen I + 4 CO2 (R04972, EC 4.1.1.37). Catalysed by uroporphyrinogen decarboxylase: hemE.
Heme <=> Heme O. Heme + H2O + trans,trans-Farnesyl diphosphate <=> Heme O + Diphosphate (R07411, EC 2.5.1.141). Catalysed by heme o synthase: cyoE (NNL22_00235).
Heme O <=> Heme A. Heme O + H2O + 2 Acceptor <=> Heme A + 2 Reduced acceptor (R07412, EC 1.17.99.9). Catalysed by heme a synthase: NNL22_00230.
Heme <=> Biliverdin-IX-delta. Heme + 3 Reduced acceptor + 3 Oxygen <=> Biliverdin-IX-delta + CO + Fe2+ + 3 Acceptor + 3 H2O (R11816, EC 1.14.99.58). Catalysed by heme oxygenase (biliverdin-IX-beta and delta-forming): NNL22_17645.
3-Phospho-D-glycerate <=> 3-Phospho-D-glyceroyl phosphate. ATP + 3-Phospho-D-glycerate <=> ADP + 3-Phospho-D-glyceroyl phosphate (R01512, EC 2.7.2.3). Catalysed by phosphoglycerate kinase: NNL22_11670.
3-Phospho-D-glycerate <=> 3-Phosphonooxypyruvate. 3-Phospho-D-glycerate + NAD+ <=> 3-Phosphonooxypyruvate + NADH + H+ (R01513, EC 1.1.1.95). Catalysed by D-3-phosphoglycerate dehydrogenase / 2-oxoglutarate reductase: serA (NNL22_11590).
L-Serine <=> Pyruvate. L-Serine <=> Pyruvate + Ammonia (R00220, EC 4.3.1.17, 4.3.1.19). Catalysed by L-serine dehydratase: NNL22_16705; threonine dehydratase: ilvA (NNL22_15125).
L-Serine <=> O-Phospho-L-serine. O-Phospho-L-serine + H2O <=> L-Serine + Orthophosphate (R00582, EC 3.1.3.3). Catalysed by phosphoserine phosphatase: serB (NNL22_13920); phosphoserine / homoserine phosphotransferase: thrH.
O-Phospho-L-serine <=> 3-Phosphonooxypyruvate. O-Phospho-L-serine + 2-Oxoglutarate <=> 3-Phosphonooxypyruvate + L-Glutamate (R04173, EC 2.6.1.52). Catalysed by phosphoserine aminotransferase: NNL22_00910, serC (NNL22_08850).
L-Homocysteine <=> L-Methionine. 5-Methyltetrahydrofolate + L-Homocysteine <=> Tetrahydrofolate + L-Methionine (R00946, EC 2.1.1.13). Catalysed by 5-methyltetrahydrofolate--homocysteine methyltransferase: metH (NNL22_05790).
2-(2'-Methylthio)ethylmalic acid <=> 3-(2'-Methylthio)ethylmalic acid (R08620, EC 4.2.1.170). Catalysed by 3-isopropylmalate/(R)-2-methylmalate dehydratase large subunit: leuC.
2-Phospho-D-glycerate <=> Phosphoenolpyruvate. 2-Phospho-D-glycerate <=> Phosphoenolpyruvate + H2O (R00658, EC 4.2.1.11). Catalysed by enolase 1/2/3: eno (NNL22_03245).
2-Phospho-D-glycerate <=> 3-Phospho-D-glycerate (R01518, EC 5.4.2.12). Catalysed by 2,3-bisphosphoglycerate-independent phosphoglycerate mutase: gpmM (NNL22_02420).
Ammonia <=> Carbamoyl phosphate. ATP + Ammonia + HCO3- <=> ADP + Carbamoyl phosphate + H2O (R00150, EC 2.7.2.2). Catalysed by carbamate kinase: arcC (NNL22_18000).
Ammonia <=> L-Glutamine. L-Glutamine + H2O <=> L-Glutamate + Ammonia (R00256, EC 6.3.5.5). Catalysed by carbamoyl-phosphate synthase large subunit: carB; carbamoyl-phosphate synthase small subunit: carA.
L-Proline <=> (S)-1-Pyrroline-5-carboxylate. L-Proline + NAD+ <=> (S)-1-Pyrroline-5-carboxylate + NADH + H+ (R01248, EC 1.5.1.2). Catalysed by pyrroline-5-carboxylate reductase: proC (NNL22_01415).
L-Proline <=> (S)-1-Pyrroline-5-carboxylate. L-Proline + NADP+ <=> (S)-1-Pyrroline-5-carboxylate + NADPH + H+ (R01251, EC 1.5.1.2). Catalysed by pyrroline-5-carboxylate reductase: proC.
ATP + Glycerol <=> ADP + sn-Glycerol 3-phosphate (R00847, EC 2.7.1.30). Catalysed by glycerol kinase: glpK (NNL22_10845).
Links Triacylglycerol and 1,2-Diacyl-sn-glycerol. Triacylglycerol + H2O <=> 1,2-Diacyl-sn-glycerol + Fatty acid (R02250, EC 3.1.1.3). Catalysed by triacylglycerol lipase: NNL22_11380.
CDP-diacylglycerol <=> Phosphatidylserine. CDP-diacylglycerol + L-Serine <=> CMP + Phosphatidylserine (R01800, EC 2.7.8.8). Catalysed by CDP-diacylglycerol---serine O-phosphatidyltransferase: pssA (NNL22_12650).
Phosphatidylserine <=> Phosphatidylethanolamine. Phosphatidylserine <=> Phosphatidylethanolamine + CO2 (R02055, EC 4.1.1.65). Catalysed by phosphatidylserine decarboxylase: asd (NNL22_13890).
Phosphatidate <=> CDP-diacylglycerol. CTP + Phosphatidate <=> Diphosphate + CDP-diacylglycerol (R01799, EC 2.7.7.41). Catalysed by phosphatidate cytidylyltransferase: NNL22_10025.
Phosphatidate <=> 1-Acyl-sn-glycerol 3-phosphate. Phosphatidate + CoA <=> 1-Acyl-sn-glycerol 3-phosphate + Acyl-CoA (R02241, EC 2.3.1.51). Catalysed by 1-acyl-sn-glycerol-3-phosphate acyltransferase: NNL22_09650, NNL22_16480.

Name of this pathway: Biosynthesis of secondary metabolites - Alkalimarinus sediminis
KEGG pathway asem01110
